glycogen degradation II in an organism or community that the file does not name
Subsystem of GCA_003086385-draft (mjrimon/Sulfolobus-panGEM), a genome-scale metabolic model of an organism or community that the file does not name. It holds 10 reactions and 2 genes.

1. Amylomaltase (maltotriose) (rxn08126_c0), EC 3.2.1.33, 2.4.1.25, 2.4.1.3
   Maltose + Amylotriose <-> D-Glucose + Maltotetraose  (cytosol)
   Genes: PVU68265.1

2. Amylomaltase (maltotetraose) (rxn08127_c0), EC 3.2.1.33, 2.4.1.25, 2.4.1.3
   Maltose + Maltotetraose <-> D-Glucose + Maltopentaose  (cytosol)
   Genes: PVU68265.1

3. Amylomaltase (maltopentaose) (rxn08128_c0), EC 3.2.1.33, 2.4.1.25, 2.4.1.3
   Maltose + Maltopentaose <-> D-Glucose + Maltohexaose  (cytosol)
   Genes: PVU68265.1

4. Amylomaltase (maltohexaose) (rxn08129_c0), EC 3.2.1.33, 2.4.1.25, 2.4.1.3
   Maltose + Maltohexaose <-> D-Glucose + Maltoheptaose  (cytosol)
   Genes: PVU68265.1

5. gamma-amylase (exo, acting on n=27 starch) (rxn90038_c0), EC 3.2.1.3
   26 H2O + starch (n=27, 3xalpha1-6, 23xalpha1-4)-e0 -> 27 D-Glucose  (extracellular space)
   Genes: PVU68266.1

6. gamma-amylase (exo, acting on maltotridecaose) (rxn90039_c0), EC 3.2.1.3
   Maltotridecaose-e0 + 12 H2O -> 13 D-Glucose  (extracellular space)
   Genes: PVU68266.1

7. gamma-amylase (exo, acting on Maltoundecaose) (rxn90040_c0), EC 3.2.1.3
   10 H2O + Maltoundecaose-e0 -> 11 D-Glucose  (extracellular space)
   Genes: PVU68266.1

8. gamma-amylase (exo, acting on Maltooctaose) (rxn90041_c0), EC 3.2.1.3
   7 H2O + Maltooctaose-e0 -> 8 D-Glucose  (extracellular space)
   Genes: PVU68266.1

9. gamma-amylase (exo, acting on Maltohexaose) (rxn90042_c0), EC 3.2.1.3
   5 H2O + Maltohexaose-e0 -> 6 D-Glucose  (extracellular space)
   Genes: PVU68266.1

10. gamma-amylase (exo, acting on n=19 starch) (rxn90045_c0), EC 3.2.1.3
   18 H2O + starch (n=19, 3xalpha1-6, 15xalpha1-4)-e0 -> 19 D-Glucose  (extracellular space)
   Genes: PVU68266.1